Pathway: Terpenoid backbone biosynthesis - Streptococcus pyogenes MGAS315 (serotype M3)
KEGG pathway spg00900
Organism: Streptococcus pyogenes MGAS315 (serotype M3) (Prokaryotes > Bacteria > Bacilli > Streptococcus)
The steps and any description are KEGG's general ones. This genome's genes are matched to them by orthology.
Class: Metabolism > Metabolism of terpenoids and polyketides

[C10-C20 isoprenoid biosynthesis, bacteria (module M00364, complete in this genome)]
Step 1: Dimethylallyl diphosphate + Isopentenyl diphosphate => Geranyl diphosphate. Dimethylallyl diphosphate + Isopentenyl diphosphate <=> Diphosphate + Geranyl diphosphate (R01658, EC 2.5.1.1). Catalysed by geranylgeranyl diphosphate synthase, type II: fps (SpyM3_1154).
Step 2: Geranyl diphosphate + Isopentenyl diphosphate => trans,trans-Farnesyl diphosphate. Geranyl diphosphate + Isopentenyl diphosphate <=> Diphosphate + trans,trans-Farnesyl diphosphate (R02003, EC 2.5.1.10). Catalysed by geranylgeranyl diphosphate synthase, type II: fps.
Step 3: trans,trans-Farnesyl diphosphate + Isopentenyl diphosphate => Geranylgeranyl diphosphate. trans,trans-Farnesyl diphosphate + Isopentenyl diphosphate <=> Diphosphate + Geranylgeranyl diphosphate (R02061, EC 2.5.1.29). Catalysed by geranylgeranyl diphosphate synthase, type II: fps.

[C5 isoprenoid biosynthesis, mevalonate pathway (module M00095, partly present)]
Step 1: Acetyl-CoA <=> Acetoacetyl-CoA. 2 Acetyl-CoA <=> CoA + Acetoacetyl-CoA (R00238, EC 2.3.1.9). Catalysed by acetyl-CoA C-acetyltransferase: SpyM3_0108, SpyM3_0369, atoB (SpyM3_1378).
Step 2: Acetoacetyl-CoA + Acetyl-CoA => (S)-3-Hydroxy-3-methylglutaryl-CoA. (S)-3-Hydroxy-3-methylglutaryl-CoA + CoA <=> Acetyl-CoA + H2O + Acetoacetyl-CoA (R01978, EC 2.3.3.10). Catalysed by hydroxymethylglutaryl-CoA synthase: mvaS.2 (SpyM3_0600).
Step 3: (S)-3-Hydroxy-3-methylglutaryl-CoA => (R)-Mevalonate. Reaction R02082. No gene is listed for this step.
Step 4: (R)-Mevalonate => (R)-5-Phosphomevalonate. ATP + (R)-Mevalonate <=> ADP + (R)-5-Phosphomevalonate (R02245, EC 2.7.1.36). Catalysed by mevalonate kinase: mvaK1 (SpyM3_0595).
Step 5: (R)-5-Phosphomevalonate => (R)-5-Diphosphomevalonate. ATP + (R)-5-Phosphomevalonate <=> ADP + (R)-5-Diphosphomevalonate (R03245, EC 2.7.4.2). Catalysed by phosphomevalonate kinase: mvaK2 (SpyM3_0597).
Step 6: (R)-5-Diphosphomevalonate => Isopentenyl diphosphate. ATP + (R)-5-Diphosphomevalonate <=> ADP + Orthophosphate + Isopentenyl diphosphate + CO2 (R01121, EC 4.1.1.33). Catalysed by diphosphomevalonate decarboxylase: mvaD (SpyM3_0596).
Step 7: Isopentenyl diphosphate <=> Dimethylallyl diphosphate (R01123, EC 5.3.3.2). Catalysed by isopentenyl-diphosphate Delta-isomerase: SpyM3_0598.

[Further reactions]
(S)-3-Hydroxy-3-methylglutaryl-CoA <=> (R)-Mevalonate. (R)-Mevalonate + CoA + 2 NAD+ <=> (S)-3-Hydroxy-3-methylglutaryl-CoA + 2 NADH + 2 H+ (R02081, EC 1.1.1.88). Catalysed by hydroxymethylglutaryl-CoA reductase: mvaS.1 (SpyM3_0599).
trans,trans-Farnesyl diphosphate => di-trans,poly-cis-Undecaprenyl diphosphate. trans,trans-Farnesyl diphosphate + 8 Isopentenyl diphosphate <=> di-trans,poly-cis-Undecaprenyl diphosphate + 8 Diphosphate (R06447, EC 2.5.1.31). Catalysed by undecaprenyl diphosphate synthase: uppS (SpyM3_1691).

[Modules complete in this genome]
C10-C20 isoprenoid biosynthesis, bacteria (M00364)
